Starch and sucrose metabolism in Limosilactobacillus reuteri subsp. murium
Subsystem of Lactobacillus reuteri lpuph (Tjmoutinho/Lactobacillus), a genome-scale metabolic model of Limosilactobacillus reuteri subsp. murium. It holds 6 reactions and 5 genes.
The model file names no subsystems; reactions are grouped by the subsystem or pathway that their identifiers have in BiGG, VMH, KEGG or MetaCyc, so a group may be only a fragment of its pathway.

1. alpha,alpha-Trehalose:orthophosphate beta-D-glucosyltransferase (rxn01966_c), EC 2.4.1.64
   Phosphate + TRHL <-> D-Glucose + beta-D-Glucose 1-phosphate  (cytosol)
   Genes: 863368_._3_._peg_._1237

2. Maltose:phosphate 1-beta-D-glucosyltransferase (rxn01132_c), EC 2.4.1.8
   Phosphate + Maltose <-> D-Glucose + beta-D-Glucose 1-phosphate  (cytosol)
   Genes: 863368_._3_._peg_._1237

3. Maltodextrin glucosidase (maltotriose) (rxn05746_c), EC 2.4.1.8, 3.2.1.20
   H2O + Amylotriose <-> D-Glucose + Maltose  (cytosol)
   Genes: 863368_._3_._peg_._1436

4. maltose glucohydrolase (rxn00022_c), EC 3.2.1.20
   H2O + Maltose -> 2 D-Glucose  (cytosol)
   Genes: 863368_._3_._peg_._1436 or 863368_._3_._peg_._611

5. beta-D-Glucose 1-phosphate 1,6-phosphomutase (rxn01967_c), EC 5.4.2.6
   beta-D-Glucose 1-phosphate <-> beta-D-Glucose 6-phosphate  (cytosol)
   Genes: 863368_._3_._peg_._1236 or 863368_._3_._peg_._1236

6. sucrose:phosphate alpha-D-glucosyltransferase (rxn00577_c), EC 2.4.1.7
   Phosphate + Sucrose <-> D-Fructose + Glucose-1-phosphate  (cytosol)
   Genes: 863368_._3_._peg_._1616

Genes: 863368_._3_._peg_._1436, 863368_._3_._peg_._611, 863368_._3_._peg_._1237, 863368_._3_._peg_._1236, 863368_._3_._peg_._1616